One subsystem of Escherichia sp. 1_1_43 (cgj-tang/MAMBO_MCMC_run), a genome-scale metabolic model of Escherichia sp.: 17 reactions and 24 genes.
The model file names no subsystems; reactions are grouped by the subsystem or pathway that their identifiers have in BiGG, VMH, KEGG or MetaCyc, so a group may be only a fragment of its pathway.

1. calcium transport via ABC system, EC 3.6.3, 3.6.3.8
   ATP [cytosol] + calcium(2+) [extracellular] + H2O [cytosol] -> ADP [cytosol] + calcium(2+) [cytosol] + H+ [cytosol] + phosphate [cytosol]

2. gamma-butyrobetainyl-CoA: carnitine CoA transferase, EC 2.8.3.21
   gamma-butyrobetainyl-CoA + L-Carnitine <-> L-Carnitinyl-CoA + gamma-butyrobetaine  (cytosol)

3. crotonobetainyl-CoA: carnitine CoA transferase, EC 2.8.3.21
   L-Carnitine + crotonobetainyl-CoA <-> L-Carnitinyl-CoA + crotonobetaine  (cytosol)
   Genes: 0000000.0.peg.117 [g128]

4. Carnityl-CoA dehydratse, EC 4.2.1.149
   L-Carnitinyl-CoA <-> crotonobetainyl-CoA + H2O  (cytosol)
   Genes: 0000000.0.peg.115 [g129]

5. formate dehydrogenase (quinone-8: 2 protons), EC 1.1.5.6
   Formate [cytosol] + 3 H+ [cytosol] + Ubiquinone-8 [cytosol] -> CO2 [cytosol] + 2 H+ [extracellular] + Ubiquinol-8 [cytosol]
   Genes: 0000000.0.peg.1953 [g182] and 0000000.0.peg.1954 [g183] and 0000000.0.peg.1955 [g184] and 0000000.0.peg.358 [g186]

6. glycerol-3-phosphate dehydrogenase (ubiquinone-8), EC 1.1.99.5
   Glycerol 3-phosphate + Ubiquinone-8 -> Dihydroxyacetone phosphate + Ubiquinol-8  (cytosol)
   Genes: 0000000.0.peg.1473 [g210]

7. glycerol-3-phosphate dehydrogenase (menaquinone-8), EC 1.1.99.5
   Glycerol 3-phosphate + Menaquinone 8 -> Dihydroxyacetone phosphate + Menaquinol 8  (cytosol)
   Genes: 0000000.0.peg.1473 [g210]

8. glycerol-3-phosphate dehydrogenase (demethylmenaquinone-8), EC 1.1.99.5
   2-Demethylmenaquinone 8 + Glycerol 3-phosphate -> 2-Demethylmenaquinol 8 + Dihydroxyacetone phosphate  (cytosol)
   Genes: 0000000.0.peg.1473 [g210]

9. Glucose dehydrogenase (ubiquinone-8 as acceptor)
   D-glucose [extracellular] + H2O [extracellular] + Ubiquinone-8 [cytosol] -> D-gluconate [extracellular] + H+ [extracellular] + Ubiquinol-8 [cytosol]
   Genes: 0000000.0.peg.205 [g225]

10. hydrogenase (ubiquinone-8: 2 protons), EC 1.12.99.6
   Hydrogen [cytosol] + 2 H+ [cytosol] + Ubiquinone-8 [cytosol] -> 2 H+ [extracellular] + Ubiquinol-8 [cytosol]
   Genes: (0000000.0.peg.699 [g294] and 0000000.0.peg.700 [g295] and 0000000.0.peg.701 [g296] and 0000000.0.peg.702 [g297] and 0000000.0.peg.703 [g298] and 0000000.0.peg.704 [g299]) or (0000000.0.peg.954 [g300] and 0000000.0.peg.957 [g301])

11. Hydrogenase (Demethylmenaquinone-8: 2 protons), EC 1.12.99.6
   2-Demethylmenaquinone 8 + Hydrogen -> 2-Demethylmenaquinol 8  (cytosol)
   Genes: 0000000.0.peg.954 [g300] and 0000000.0.peg.957 [g301]

12. L-Lactate dehydrogenase (ubiquinone), EC 1.1.2.3
   (S)-lactate + Ubiquinone-8 -> pyruvate + Ubiquinol-8  (cytosol)
   Genes: 0000000.0.peg.1670 [g326]

13. L-Lactate dehydrogenase (menaquinone), EC 1.1.2.3
   (S)-lactate + Menaquinone 8 -> Menaquinol 8 + pyruvate  (cytosol)
   Genes: 0000000.0.peg.1670 [g326]

14. nitrite Reductase (NADH), EC 1.7.1.15
   5 H+ + 3 NADH + Nitrite -> 2 H2O + 3 NAD+ + Ammonium  (cytosol)
   Genes: 0000000.0.peg.1409 [g375] and 0000000.0.peg.1410 [g376]

15. NAD(P) transhydrogenase, EC 1.6.1.1
   2 H+ [extracellular] + NADH [cytosol] + NADP+ [cytosol] -> 2 H+ [cytosol] + NAD+ [cytosol] + NADPH [cytosol]
   Genes: 0000000.0.peg.2070 [g481]

16. fumarate reductase, EC 1.3.99.1
   Fumarate + Ubiquinol-8 -> Ubiquinone-8 + Succinate  (cytosol)

17. succinate dehydrogenase (irreversible), EC 1.3.5.2
   Ubiquinone-8 + Succinate -> Fumarate + Ubiquinol-8  (cytosol)
   Genes: 457400.3.peg.435 [g468] and 457400.3.peg.436 [g469] and 457400.3.peg.437 [g470] and 457400.3.peg.438 [g471]

Subsystem: Oxidative Phosphorylation